One subsystem of AGORA2 Escherichia coli KTE76, a genome-scale metabolic model of Escherichia coli KTE76, version 2.01: 18 reactions and 9 genes.

- L-alanyl-L-aspartate + H2O <=> L-alanine + L-aspartate in the cytosol. Hydrolysis of L-alanyl-L-aspartate (EC 3.4.11.23), encoded by A1UO_RS00190 or A1UO_RS02140 or A1UO_RS12425 or A1UO_RS19950 or A1UO_RS23390 or A1UO_RS20470 or (WP_000133560.1 or A1UO_RS11800) or (A1UO_RS20470 or A1UO_RS01690).
- L-alanyl-L-glutamine + H2O <=> L-alanine + L-glutamine in the cytosol. Hydrolysis of L-alanyl-L-glutamine (EC 3.4.11.23), encoded by A1UO_RS00190 or A1UO_RS02140 or A1UO_RS12425 or A1UO_RS19950 or A1UO_RS23390 or A1UO_RS20470 or (WP_000133560.1 or A1UO_RS11800) or (A1UO_RS20470 or A1UO_RS01690).
- L-alanyl-L-glutamate + H2O <=> L-alanine + L-glutamate in the cytosol. Hydrolysis of L-alanyl-L-glutamate (EC 3.4.11.23), encoded by A1UO_RS00190 or A1UO_RS02140 or A1UO_RS12425 or A1UO_RS19950 or A1UO_RS23390 or A1UO_RS20470 or (A1UO_RS11800 or WP_000133560.1) or (A1UO_RS20470 or A1UO_RS01690).
- L-alanylglycine + H2O <=> L-alanine + Glycine in the cytosol. Hydrolysis of L-alanylglycine (EC 3.4.11.23), encoded by A1UO_RS00190 or A1UO_RS02140 or A1UO_RS12425 or A1UO_RS19950 or A1UO_RS23390 or A1UO_RS20470 or (WP_000133560.1 or A1UO_RS11800) or (A1UO_RS20470 or A1UO_RS01690).
- L-alanyl-L-histidine + H2O <=> L-alanine + L-histidine in the cytosol. Hydrolysis of L-alanyl-L-histidine (EC 3.4.11.23), encoded by A1UO_RS00190 or A1UO_RS02140 or A1UO_RS12425 or A1UO_RS19950 or A1UO_RS23390 or A1UO_RS20470 or (WP_000133560.1 or A1UO_RS11800) or (A1UO_RS20470 or A1UO_RS01690).
- L-alanyl-L-leucine + H2O <=> L-alanine + L-leucine in the cytosol. Hydrolysis of L-alanyl-L-leucine (EC 3.4.11.23), encoded by A1UO_RS00190 or A1UO_RS02140 or A1UO_RS12425 or A1UO_RS19950 or A1UO_RS23390 or A1UO_RS20470 or (WP_000133560.1 or A1UO_RS11800) or (A1UO_RS01690 or A1UO_RS20470).
- L-alanyl-L-threonine + H2O <=> L-alanine + L-threonine in the cytosol. Hydrolysis of L-alanyl-L-threonine (EC 3.4.11.23), encoded by A1UO_RS00190 or A1UO_RS02140 or A1UO_RS12425 or A1UO_RS19950 or A1UO_RS23390 or A1UO_RS20470 or (A1UO_RS11800 or WP_000133560.1) or (A1UO_RS01690 or A1UO_RS20470).
- H2O + L-methionyl-L-alanine <=> L-alanine + L-methionine in the cytosol. Hydrolysis of L-methionyl-L-alanine (EC 3.4.11.23), encoded by A1UO_RS00190 or A1UO_RS02140 or A1UO_RS12425 or A1UO_RS19950 or A1UO_RS23390 or A1UO_RS20470 or (A1UO_RS11800 or WP_000133560.1) or (A1UO_RS20470 or A1UO_RS01690).
- Glycyl-L-methionine + H2O <=> Glycine + L-methionine in the cytosol. Hydrolysis of Glycyl-L-methionine (EC 3.4.11.23), encoded by A1UO_RS00190 or A1UO_RS02140 or A1UO_RS12425 or A1UO_RS19950 or A1UO_RS23390 or A1UO_RS20470 or (A1UO_RS11800 or WP_000133560.1) or (A1UO_RS20470 or A1UO_RS01690).
- Glycyl-L-asparagine + H2O <=> L-asparagine + Glycine in the cytosol. Hydrolysis of Glycyl-L-asparagine (EC 3.4.11.23), encoded by A1UO_RS00190 or A1UO_RS02140 or A1UO_RS12425 or A1UO_RS19950 or A1UO_RS23390 or A1UO_RS20470 or (A1UO_RS11800 or WP_000133560.1) or (A1UO_RS01690 or A1UO_RS20470).
- Glycyl-L-aspartate + H2O <=> L-aspartate + Glycine in the cytosol. Hydrolysis of Glycyl-L-aspartate (EC 3.4.11.23), encoded by A1UO_RS00190 or A1UO_RS02140 or A1UO_RS12425 or A1UO_RS19950 or A1UO_RS23390 or A1UO_RS20470 or (WP_000133560.1 or A1UO_RS11800) or (A1UO_RS01690 or A1UO_RS20470).
- Glycyl-L-glutamine + H2O <=> L-glutamine + Glycine in the cytosol. Hydrolysis of Glycyl-L-glutamine (EC 3.4.11.23), encoded by A1UO_RS00190 or A1UO_RS02140 or A1UO_RS12425 or A1UO_RS19950 or A1UO_RS23390 or A1UO_RS20470 or (WP_000133560.1 or A1UO_RS11800) or (A1UO_RS20470 or A1UO_RS01690).
- Glycyl-L-glutamate + H2O <=> L-glutamate + Glycine in the cytosol. Hydrolysis of Glycyl-L-glutamate (EC 3.4.11.23), encoded by A1UO_RS00190 or A1UO_RS02140 or A1UO_RS12425 or A1UO_RS19950 or A1UO_RS23390 or A1UO_RS20470 or (WP_000133560.1 or A1UO_RS11800) or (A1UO_RS20470 or A1UO_RS01690).
- Glycylleucine + H2O <=> Glycine + L-leucine in the cytosol. Hydrolysis of Glycylleucine (EC 3.4.11.2), encoded by A1UO_RS00190 or A1UO_RS02140 or A1UO_RS12425 or A1UO_RS19950 or A1UO_RS23390 or A1UO_RS20470 or (A1UO_RS11800 or WP_000133560.1) or (A1UO_RS01690 or A1UO_RS20470).
- Glycylphenylalanine + H2O <=> Glycine + L-phenylalanine in the cytosol. Hydrolysis of Glycylphenylalanine (EC 3.4.11.2), encoded by A1UO_RS00190 or A1UO_RS02140 or A1UO_RS12425 or A1UO_RS19950 or A1UO_RS23390 or A1UO_RS20470 or (A1UO_RS11800 or WP_000133560.1) or (A1UO_RS01690 or A1UO_RS20470).
- Glycylproline + H2O <=> Glycine + L-proline in the cytosol. Hydrolysis of Prolylglycine (EC 3.4.13.18), encoded by A1UO_RS00190 or A1UO_RS02140 or A1UO_RS12425 or A1UO_RS19950 or A1UO_RS23390 or A1UO_RS20470 or (A1UO_RS11800 or WP_000133560.1) or (A1UO_RS01690 or A1UO_RS20470).
- Glycyl-L-tyrosine + H2O <=> Glycine + L-tyrosine in the cytosol. Hydrolysis of Glycyl-L-tyrosine (EC 3.4.11.23), encoded by A1UO_RS00190 or A1UO_RS02140 or A1UO_RS12425 or A1UO_RS19950 or A1UO_RS23390 or A1UO_RS20470 or (WP_000133560.1 or A1UO_RS11800) or (A1UO_RS01690 or A1UO_RS20470).
- Gly-Cys + H2O => L-cysteine + Glycine in the cytosol. Gly-Cys aminopeptidase, encoded by A1UO_RS00190 or A1UO_RS02140 or A1UO_RS12425 or A1UO_RS19950 or A1UO_RS23390 or A1UO_RS20470 or (A1UO_RS11800 or WP_000133560.1) or (A1UO_RS01690 or A1UO_RS20470).

Genes: A1UO_RS00190, A1UO_RS02140, A1UO_RS12425, A1UO_RS19950, A1UO_RS23390, A1UO_RS20470, WP_000133560.1, A1UO_RS11800, A1UO_RS01690

Subsystem: Peptide metabolism